Arginine and proline metabolism in Rhodococcus rhodochrous ATCC 21198
Subsystem of AGORA 1.03 Rhodococcus rhodochrous ATCC 21198, a genome-scale metabolic model of Rhodococcus rhodochrous ATCC 21198. It holds 29 reactions and 25 genes.

1. 1-Pyrroline-4-hydroxy-2-carboxylate aminohydrolase (decyclizing) (1P4H2CBXLAH)
   1-Pyrroline-4-hydroxy-2-carboxylate + H2O + H+ <-> 2,5-Dioxopentanoate + Ammonium  (cytosol)
   Genes: g.214743.CDS.4819

2. N-acetylornithine carbamoyltransferase (ACOCT)
   N(2)-acetyl-L-ornithine + Carbamoyl phosphate -> N-Acetyl-L-citrulline + phosphate  (cytosol)
   Genes: g.214743.CDS.4280

3. acetylornithine transaminase (ACOTA), EC 2.6.1.11
   N(2)-acetyl-L-ornithine + 2-Oxoglutarate <-> 2-acetamido-5-oxopentanoate + L-glutamate(1-)  (cytosol)
   Genes: g.214743.CDS.3730

4. glutamate 5-kinase (GLU5K), EC 2.7.2.11
   ATP + L-glutamate(1-) -> ADP + L-Glutamate 5-phosphate  (cytosol)
   Genes: g.214743.CDS.675

5. Glutamate-5-semialdehyde dehydrogenase, reversible (G5SDr)
   L-Glutamate 5-phosphate + H+ + NADPH <-> L-Glutamate 5-semialdehyde + NADP+ + phosphate  (cytosol)
   Genes: g.214743.CDS.185

6. ornithine transacetylase (ORNTAC), EC 2.3.1.35
   N(2)-acetyl-L-ornithine + L-glutamate(1-) <-> N-acetyl-L-glutamate(2-) + Ornithine  (cytosol)
   Genes: g.214743.CDS.3150

7. acetylglutamate kinase (ACGK), EC 2.7.2.8
   N-acetyl-L-glutamate(2-) + ATP -> N-acetyl-L-gamma-glutamyl phosphate(3-) + ADP  (cytosol)
   Genes: g.214743.CDS.3297 or g.214743.CDS.3297

8. putative succinylornthine synthesis (hypothetical reaction) (HYPSUCORNS)
   Ornithine + Succinate -> H2O + N2-Succinyl-L-ornithine  (cytosol)

9. N-succinyl-L-ornithine transcarbamylase (SUCORNTC)
   Carbamoyl phosphate + N2-Succinyl-L-ornithine -> phosphate + N-succinyl-L-citrulline  (cytosol)

10. N-succinyl-L-citrulline desuccinylase (spontaneous) (SUCCITRDSs)
   H2O + N-succinyl-L-citrulline -> L-citrulline + H+ + Succinate  (cytosol)

11. allophanate hydrolase (ALPHNH), EC 3.5.1.54
   Allophanate + H2O + 3 H+ -> 2 CO2 + 2 Ammonium  (cytosol)
   Genes: g.214743.CDS.5947 or (unknown gene and g.214743.CDS.1608)

12. amidase (AMID), EC 3.5.1.4
   4-Guanidinobutanamide + H2O -> 4-Guanidinobutanoate + Ammonium  (cytosol)
   Genes: g.214743.CDS.4122 or g.214743.CDS.4245

13. amidase (AMID2), EC 3.5.1.11, 3.5.1.4
   H2O + 2-Phenylacetamide -> Ammonium + phenylacetate  (cytosol)
   Genes: g.214743.CDS.4245 or g.214743.CDS.4122

14. amidase (AMID4), EC 3.5.1.4
   Acetamide + H2O -> acetate + Ammonium  (cytosol)
   Genes: g.214743.CDS.4122 or g.214743.CDS.4245

15. amidase (AMID5), EC 3.5.1.4
   Acrylamide + H2O -> acrylate + Ammonium  (cytosol)
   Genes: g.214743.CDS.4245 or g.214743.CDS.4122

16. Arginine deiminase (ARGDA)
   L-argininium(1+) + H2O -> L-citrulline + Ammonium  (cytosol)
   Genes: g.214743.CDS.1511 or g.214743.CDS.1511

17. arginine decarboxylase (ARGDC), EC 4.1.1.19
   L-argininium(1+) + H+ -> agmatinium(2+) + CO2  (cytosol)
   Genes: g.214743.CDS.209

18. Agmantine deiminase (AGMD)
   agmatinium(2+) + H2O -> N-Carbamoylputrescine + Ammonium  (cytosol)
   Genes: g.214743.CDS.2694

19. N-Carbamoylputrescine amidase (NCPTRCA)
   H2O + 2 H+ + N-Carbamoylputrescine -> CO2 + Ammonium + Putrescine  (cytosol)
   Genes: g.214743.CDS.2120

20. L-Erythro-4-Hydroxyglutamate:2-Oxoglutarate Aminotransferase (EHGLAT), EC 2.6.1.23
   2-Oxoglutarate + erythro-4-hydroxy-L-glutamate(1-) -> 4-hydroxy-2-oxoglutarate(2-) + L-glutamate(1-)  (cytosol)
   Genes: g.214743.CDS.3455 or g.214743.CDS.145 or g.214743.CDS.2893 or g.214743.CDS.5223 or g.214743.CDS.4431

21. 2-dehydro-3-deoxy-phosphogluconate aldolase (DDPGA), EC 4.1.3.16, 4.1.3.42
   4-hydroxy-2-oxoglutarate(2-) <-> glyoxylate + pyruvate  (cytosol)
   Genes: (g.214743.CDS.3080 and g.214743.CDS.3080) or g.214743.CDS.3080

22. gamma-glutamyl-gamma aminobutyric acid dehydrogenase (GGGABADr), EC 1.2.1.-
   gamma-glutamyl-gamma-butyraldehyde + H2O + NADP+ <-> gamma-glutamyl-gamma aminobutyric acid + 2 H+ + NADPH  (cytosol)
   Genes: g.214743.CDS.4522

23. Gamma-glutamyl-gamma aminobutyric acid dehydrogenase, NAD (GGGABARr)
   gamma-glutamyl-gamma-butyraldehyde + H2O + NAD+ <-> gamma-glutamyl-gamma aminobutyric acid + 2 H+ + NADH  (cytosol)
   Genes: g.214743.CDS.4522

24. methylthioadenosine nucleosidase (MTAN), EC 3.2.2.16, 3.2.2.9
   5-Methylthioadenosine + H2O -> 5-Methylthio-D-ribose + Adenine  (cytosol)
   Genes: g.214743.CDS.2257 and g.214743.CDS.2257

25. L-ProlineNADP+ 5-oxidoreductase (P5CRyr)
   NADP+ + L-proline <-> 1-Pyrroline-5-carboxylate + 2 H+ + NADPH  (cytosol)
   Genes: g.214743.CDS.5582

26. L-ProlineNAD+ 5-Oxidoreductase (PRO1x), EC 1.5.1.2, 1.5.99.8
   NAD+ + L-proline -> 1-Pyrroline-5-carboxylate + 2 H+ + NADH  (cytosol)
   Genes: g.214743.CDS.5582

27. Proline Dehydrogenase (PROD2), EC 1.5.-.-, 1.5.99.8
   FAD + L-proline -> 1-Pyrroline-5-carboxylate + FADH2 + H+  (cytosol)
   Genes: g.214743.CDS.2557

28. Proline dehydrogenase (trans-4-Hydroxy-L-proline) (PROD3)
   trans-4-hydroxy-L-proline + FAD <-> L-1-Pyrroline-3-hydroxy-5-carboxylate + FADH2 + H+  (cytosol)
   Genes: g.214743.CDS.2557

29. Succinylarginine dihydrolase (SADH), EC 3.5.3.23
   2 H2O + 2 H+ + N2-Succinyl-L-arginine -> CO2 + 2 Ammonium + N2-Succinyl-L-ornithine  (cytosol)
   Genes: g.214743.CDS.1511